One subsystem of SRR9206304.asm1 (Gibbons-Lab/2021_microbiome_course_data), a genome-scale metabolic model of an organism or community that the file does not name: 14 reactions and 7 genes.
The model file names no subsystems; reactions are grouped by the subsystem or pathway that their identifiers have in BiGG, VMH, KEGG or MetaCyc, so a group may be only a fragment of its pathway.

reaction | equation | compartment | EC | gene rule | PMID
Ampicilin  transport out via proton antiport TtgABC system  cytoplasmexternal | Ampicillin [cytosol] + H+ [periplasm] -> Ampicillin [extracellular space] + H+ [cytosol] | several | - | k141_55_104 or (k141_207_23 and k141_34_58 and k141_34_59) | -
Ampicilin  transport out via proton antiport TtgABC system  periplasmexternal | Ampicillin [periplasm] + H+ [periplasm] -> Ampicillin [extracellular space] + H+ [cytosol] | several | - | k141_55_104 or (k141_207_23 and k141_34_58 and k141_34_59) | -
Chloramphenicol extrusion | Chloramphenicol [cytosol] + H+ [periplasm] -> Chloramphenicol [extracellular space] + H+ [cytosol] | several | - | k141_55_104 or (k141_207_23 and k141_34_58 and k141_34_59) | -
Formaldehyde extrusion pump | Formaldehyde [cytosol] + H+ [periplasm] -> Formaldehyde [extracellular space] + H+ [cytosol] | several | - | k141_43_11 and k141_43_12 | -
Formaldehyde extrusion  pp | Formaldehyde [cytosol] + H+ [periplasm] -> Formaldehyde [periplasm] + H+ [cytosol] | several | - | k141_161_7 | -
Indole transport out via proton antiport  cytosolexternal | H+ [periplasm] + Indole [cytosol] -> H+ [cytosol] + Indole [extracellular space] | several | - | k141_55_104 or (k141_207_23 and k141_34_58 and k141_34_59) | -
Indole transport out via proton antiport  periplasmexternal | H+ [periplasm] + Indole [periplasm] -> H+ [cytosol] + Indole [extracellular space] | several | - | k141_55_104 or (k141_207_23 and k141_34_58 and k141_34_59) | -
M xylene  transport out via proton antiport  cytosolexternal | H+ [periplasm] + M-Xylene [cytosol] -> H+ [cytosol] + M-Xylene [extracellular space] | several | - | k141_55_104 or (k141_207_23 and k141_34_58 and k141_34_59) | -
M xylene transport out via proton antiport  periplasmexternal | H+ [periplasm] + M-Xylene [periplasm] -> H+ [cytosol] + M-Xylene [extracellular space] | several | - | k141_55_104 or (k141_207_23 and k141_34_58 and k141_34_59) | -
P xylene  transport out via proton antiport  cytosolexternal | H+ [periplasm] + P-methyltoluene [cytosol] -> H+ [cytosol] + P-methyltoluene [extracellular space] | several | - | k141_55_104 or (k141_207_23 and k141_34_58 and k141_34_59) | -
P xylene transport out via proton antiport  periplasmexternal | H+ [periplasm] + P-methyltoluene [periplasm] -> H+ [cytosol] + P-methyltoluene [extracellular space] | several | - | k141_55_104 or (k141_207_23 and k141_34_58 and k141_34_59) | -
Toluene  transport out via proton antiport  cytosolexternal | H+ [periplasm] + Toluene [cytosol] -> H+ [cytosol] + Toluene [extracellular space] | several | - | k141_55_104 or (k141_207_23 and k141_34_58 and k141_34_59) | -
Toluene transport out via proton antiport  periplasmexternal | H+ [periplasm] + Toluene [periplasm] -> H+ [cytosol] + Toluene [extracellular space] | several | - | k141_55_104 or (k141_207_23 and k141_34_58 and k141_34_59) | -
Tetracycline transport via TtgABC  system | H+ [periplasm] + Tetracycline [cytosol] -> H+ [cytosol] + Tetracycline [extracellular space] | several | - | k141_55_104 or (k141_207_23 and k141_34_58 and k141_34_59) | -

Genes: k141_55_104, k141_207_23, k141_34_58, k141_34_59, k141_43_11, k141_43_12, k141_161_7

Subsystem: Transport, solvent extrusion